Cardiolipin Biosynthesis CL(i-13:0/18:2(9Z,11Z)/i-13:0/i-21:0) (SMP0055079, PW055987)

Organism: Homo sapiens
Category: Disease

Description
Cardiolipin (CL) is an important component of the inner mitochondrial membrane where it constitutes about 20% of the total lipid composition. It is essential for the optimal function of numerous enzymes that are involved in mitochondrial energy metabolism. (Wikipedia) Cardiolipin biosynthesis occurs mainly in the mitochondria, but there also exists an alternative synthesis route for CDP-diacylglycerol that takes place in the endoplasmic reticulum. This second route may supplement this pathway. All membrane-localized enzymes are coloured dark green in the image. First, dihydroxyacetone phosphate (or glycerone phosphate) from glycolysis is used by the cytosolic enzyme glycerol-3-phosphate dehydrogenase [NAD(+)] to synthesize sn-glycerol 3-phosphate. Second, the mitochondrial outer membrane enzyme glycerol-3-phosphate acyltransferase esterifies an acyl-group to the sn-1 position of sn-glycerol 3-phosphate to form 1-acyl-sn-glycerol 3-phosphate (lysophosphatidic acid or LPA). Third, the enzyme 1-acyl-sn-glycerol-3-phosphate acyltransferase converts LPA into phosphatidic acid (PA or 1,2-diacyl-sn-glycerol 3-phosphate) by esterifying an acyl-group to the sn-2 position of the glycerol backbone. PA is then transferred to the inner mitochondrial membrane to continue cardiolipin synthesis. Fourth, magnesium-dependent phosphatidate cytidylyltransferase catalyzes the conversion of PA into CDP-diacylglycerol. Fifth, CDP-diacylglycerol--glycerol-3-phosphate 3-phosphatidyltransferase synthesizes phosphatidylglycerophosphate (PGP). Sixth, phosphatidylglycerophosphatase and protein-tyrosine phosphatase dephosphorylates PGP to form phosphatidylglycerol (PG). Last, cardiolipin synthase catalyzes the synthesis of cardiolipin by transferring a phosphatidyl group from a second CDP-diacylglycerol to PG. It requires a divalent metal cation cofactor. Newly synthesized cardiolipins undergo remodeling, a process carried out by the enzyme tafazzin. A mutated tafazzin gene disrupts this post-synthetic remodeling and causes Barth syndrome (BTHS), an X-linked human disease (PMID: 16973164). BTHS patients seem to lack acyl specificity and consequently, many potential cardiolipin species can exist (PMID: 16226238).

Reactions
1. NADH + Dihydroxyacetone phosphate + Hydrogen Ion => NAD + Glycerol 3-phosphate; catalysed by Glycerol-3-phosphate dehydrogenase [NAD(+)], cytoplasmic (GPD1)
2. Isotridecanoyl-CoA + Glycerol 3-phosphate => Coenzyme A + LPA(i-13:0/0:0); catalysed by Glycerol-3-phosphate acyltransferase 1, mitochondrial (GPAM)
3. LPA(i-13:0/0:0) + (9Z,11Z)-Octadecadienoyl-CoA => PA(i-13:0/18:2(9Z,11Z)) + Coenzyme A; catalysed by 1-acyl-sn-glycerol-3-phosphate acyltransferase epsilon (AGPAT5)
4. PA(i-13:0/18:2(9Z,11Z)) + Cytidine triphosphate => CDP-DG(i-13:0/18:2(9Z,11Z)) + Pyrophosphate; catalysed by Phosphatidate cytidylyltransferase 2 (CDS2); EC 2.7.7.41
5. CDP-DG(i-13:0/18:2(9Z,11Z)) + Glycerol 3-phosphate => Cytidine monophosphate + PGP(i-13:0/18:2(9Z,11Z)); catalysed by CDP-diacylglycerol--glycerol-3-phosphate 3-phosphatidyltransferase, mitochondrial (PGS1); EC 2.7.8.5
6. Water + PGP(i-13:0/18:2(9Z,11Z)) => PG(i-13:0/18:2(9Z,11Z)) + Phosphate; catalysed by Phosphatidylglycerophosphatase and protein-tyrosine phosphatase 1 (PTPMT1)
7. CDP-DG(i-13:0/i-21:0) + PG(i-13:0/18:2(9Z,11Z)) => Cytidine monophosphate + CL(i-13:0/18:2(9Z,11Z)/i-13:0/i-21:0); catalysed by Cardiolipin synthase (CRLS1)

Linked pathways
Glycolysis via Dihydroxyacetone phosphate

Proteins
Phosphatidate cytidylyltransferase 2 (CDS2, O95674); Cardiolipin synthase (CRLS1, Q9UJA2); CDP-diacylglycerol--glycerol-3-phosphate 3-phosphatidyltransferase, mitochondrial (PGS1, Q32NB8); Glycerol-3-phosphate acyltransferase 1, mitochondrial (GPAM, Q9HCL2); Glycerol-3-phosphate dehydrogenase [NAD(+)], cytoplasmic (GPD1, P21695); Phosphatidylglycerophosphatase and protein-tyrosine phosphatase 1 (PTPMT1, Q8WUK0); 1-acyl-sn-glycerol-3-phosphate acyltransferase epsilon (AGPAT5, Q9NUQ2)

Metabolites
(9Z,11Z)-Octadecadienoyl-CoA; CDP-DG(i-13:0/18:2(9Z,11Z)); CDP-DG(i-13:0/i-21:0); CL(i-13:0/18:2(9Z,11Z)/i-13:0/i-21:0); Coenzyme A; Cytidine monophosphate; Cytidine triphosphate; Dihydroxyacetone phosphate; Glycerol 3-phosphate; Hydrogen Ion; Isotridecanoyl-CoA; LPA(i-13:0/0:0); NAD; NADH; PA(i-13:0/18:2(9Z,11Z)); PG(i-13:0/18:2(9Z,11Z)); PGP(i-13:0/18:2(9Z,11Z)); Phosphate; Pyrophosphate; Water

References
PMID 16678169, PMID 21173190, PMID 22409430, PMID 18238778, PMID 16460752, PMID 24549054, PMID 7772607, PMID 14702039, PMID 17974005